One subsystem of 33945.8 (emmamglass/ProbioticsAndWomensHealth), a genome-scale metabolic model of Enterococcus avium: 4 reactions and 8 genes.
The model file names no subsystems; reactions are grouped by the subsystem or pathway that their identifiers have in BiGG, VMH, KEGG or MetaCyc, so a group may be only a fragment of its pathway.
The model names genes by KEGG entries, such as ipo:Ilyop_2771. These are probably homologs, not this organism's own genes.

1. thiosulfate:cyanide sulfurtranserase, EC 2.8.1.1
   HCN + H2S2O3 <=> Thiocyanate + H+ + Sulfite  (cytosol)
   Genes: ipo:Ilyop_2771 or eav:EH197_08650 or hhl:Halha_2189 or eav:EH197_22565

2. alkanesulfonate, reduced-FMN:oxygen oxidoreductase, EC 1.14.14.5
   Alkanesulfonate + O2 + FMNH2 <=> H2O + FMN + Sulfite + RCHO  (cytosol)
   Genes: pam:PANA_1376

3. 3'-Phospho-5'-Adenylyl Sulfate 3'-Phosphohydrolase, EC 3.1.3.7
   H2O + 3-phosphoadenylylsulfate => Phosphate + APS  (cytosol)
   Genes: eav:EH197_09715 or caa:Caka_1793 or ccel:CCDG5_2072

4. L-Homocysteine Hydrogen-Sulfide-Lyase (Deaminating; 2-Oxobutanoate-Forming), EC 4.4.1.2
   H2O + Homocysteine => NH3 + H+ + 2-Oxobutyrate + H2S  (cytosol)

Subsystem: Sulfur metabolism